Leaf220 (apachecolab/GEM-Generation-Pipeline): Purine synthesis
Organism: an organism or community that the file does not name
17 reactions and 11 genes.

- Adenosine + GTP => AMP + GDP + H+ in the cytosol. Adenosine kinase, encoded by WP_055843159.1.
- Adenosine + DGTP => AMP + DGDP + H+ in the cytosol. Adenosine kinase, encoded by WP_055843159.1.
- N6-(1,2-Dicarboxyethyl)-AMP <=> AMP + Fumarate in the cytosol. Adenylsuccinate lyase (EC 4.3.2.2), encoded by WP_055840743.1.
- (S)-2-[5-Amino-1-(5-phospho-D-ribosyl)imidazole-4-carboxamido]succinate <=> 5-Amino-1-(5-Phospho-D-ribosyl)imidazole-4-carboxamide + Fumarate in the cytosol. Adenylosuccinate lyase (EC 4.3.2.2), encoded by WP_055840743.1.
- 10-Formyltetrahydrofolate + 5-Amino-1-(5-Phospho-D-ribosyl)imidazole-4-carboxamide <=> 5-Formamido-1-(5-phospho-D-ribosyl)imidazole-4-carboxamide + 5,6,7,8-Tetrahydrofolate in the cytosol. Phosphoribosylaminoimidazolecarboxamide formyltransferase (EC 2.1.2.3), encoded by WP_055835051.1.
- H_2O + IMP <=> 5-Formamido-1-(5-phospho-D-ribosyl)imidazole-4-carboxamide in the cytosol. IMP cyclohydrolase (EC 2.1.2.3, 3.5.4.10), encoded by WP_055835051.1.
- 10-Formyltetrahydrofolate + N1-(5-Phospho-D-ribosyl)glycinamide <=> N2-Formyl-N1-(5-phospho-D-ribosyl)glycinamide + H+ + 5,6,7,8-Tetrahydrofolate in the cytosol. Phosphoribosylglycinamide formyltransferase (EC 2.1.2.2), encoded by WP_055835589.1 or WP_055836425.1.
- ATP + N2-Formyl-N1-(5-phospho-D-ribosyl)glycinamide + L-Glutamine + H_2O => ADP + 2-(Formamido)-N1-(5-phospho-D-ribosyl)acetamidine + L-Glutamate + 2 H+ + Phosphate in the cytosol. Phosphoribosylformylglycinamidine synthase (EC 6.3.5.3), encoded by WP_055838416.1.
- ATP + 2-(Formamido)-N1-(5-phospho-D-ribosyl)acetamidine => ADP + 5-amino-1-(5-phospho-D-ribosyl)imidazole + H+ + Phosphate in the cytosol. Phosphoribosylaminoimidazole synthase (EC 6.3.3.1), encoded by WP_055842346.1.
- 5-amino-1-(5-phospho-D-ribosyl)imidazole + CO_2 <=> 5-amino-1-(5-phospho-D-ribosyl)imidazole-4-carboxylate + H+ in the cytosol. Phosphoribosylaminoimidazole carboxylase (EC 4.1.1.21), encoded by WP_055836719.1.
- 5-amino-1-(5-phospho-D-ribosyl)imidazole-4-carboxylate + L-Aspartate + ATP => (S)-2-[5-Amino-1-(5-phospho-D-ribosyl)imidazole-4-carboxamido]succinate + ADP + H+ + Phosphate in the cytosol. Phosphoribosylaminoimidazolesuccinocarboxamide synthase (EC 6.3.2.6), encoded by WP_156362552.1.
- ATP + 2-(Formamido)-N1-(5-phospho-D-ribosyl)acetamidine => ADP + 5-amino-1-(5-phospho-D-ribosyl)imidazole + H+ + Phosphate in the cytosol. Phosphoribosylformylglycinamidine cyclo-ligase (EC 6.3.3.1), encoded by WP_055842346.1.
- L-Glutamine + H_2O + 5-Phospho-alpha-D-ribose 1-diphosphate => L-Glutamate + Diphosphate + 5-Phospho-beta-D-ribosylamine in the cytosol. Glutamine phosphoribosyldiphosphate amidotransferase (EC 2.4.2.14), encoded by WP_055842238.1.
- ATP + Glycine + 5-Phospho-beta-D-ribosylamine <=> ADP + N1-(5-Phospho-D-ribosyl)glycinamide + H+ + Phosphate in the cytosol. Phosphoribosylamine---glycine ligase (EC 6.3.4.13), encoded by WP_055838086.1.
- ATP + Formate + N1-(5-Phospho-D-ribosyl)glycinamide => ADP + N2-Formyl-N1-(5-phospho-D-ribosyl)glycinamide + H+ + Phosphate in the cytosol. GAR transformylase-T (EC 2.1.2.-), encoded by WP_055836425.1.
- ATP + Glycine + 5-Phospho-beta-D-ribosylamine <=> ADP + N1-(5-Phospho-D-ribosyl)glycinamide + H+ + Phosphate in the cytosol. Phosphoribosylglycinamide synthase (EC 6.3.4.13), encoded by WP_055838086.1.
- ATP + Inosine => ADP + H+ + IMP in the cytosol. Insosine kinase (EC 2.7.1.73), no gene assigned.